One subsystem of AGORA 1.03 Mesorhizobium loti MAFF303099, a genome-scale metabolic model of Mesorhizobium loti MAFF303099: 180 reactions and 200 genes (part 1 of 2).

reaction | equation | compartment | EC | gene rule | PMID
1,2 diacylglycerol transport (extracellular to cytoplasm, n-C18:0) | 1,2-Diacyl-sn-glycerol (dioctadecanoyl, n-C18:0) [extracellular space] → 1,2-Diacyl-sn-glycerol (dioctadecanoyl, n-C18:0) [cytosol] | several | - | - | -
S-Propane-1,2-diol facilitated transport | (S)-propane-1,2-diol [extracellular space] ⇌ (S)-propane-1,2-diol [cytosol] | several | - | - | -
meso-2,6-Diaminoheptanedioate transport via proton symport, reversible | meso-2,6-Diaminoheptanedioate [extracellular space] + proton [extracellular space] ⇌ meso-2,6-Diaminoheptanedioate [cytosol] + proton [cytosol] | several | - | - | -
2-Demethylmenaquinone 8 uptake via ABC transporter | 2-Demethylmenaquinone 8 [extracellular space] + ATP [cytosol] + Water [cytosol] → 2-Demethylmenaquinone 8 [cytosol] + ADP [cytosol] + proton [cytosol] + hydrogenphosphate [cytosol] | several | - | - | -
2-Hydroxyphenylacetate transport in via proton symport reversible | 2-Hydroxyphenylacetate [extracellular space] + proton [extracellular space] ⇌ 2-Hydroxyphenylacetate [cytosol] + proton [cytosol] | several | - | - | -
2-Oxobutanoate transport via proton symport, reversible | 2-Oxobutanoate [extracellular space] + proton [extracellular space] ⇌ 2-Oxobutanoate [cytosol] + proton [cytosol] | several | - | - | -
3-Methyl-2-oxopentanoate transport via proton symport reversible | 3-methyl-2-oxopentanoate [extracellular space] + proton [extracellular space] ⇌ 3-methyl-2-oxopentanoate [cytosol] + proton [cytosol] | several | - | - | -
4-aminobenzoic acid transport via proton symport | 4-Aminobenzoate [extracellular space] + proton [extracellular space] → 4-Aminobenzoate [cytosol] + proton [cytosol] | several | - | - | -
(4-hydroxyphenyl)acetaldehyde transport in via proton symport reversible | (4-hydroxyphenyl)acetaldehyde [extracellular space] + proton [extracellular space] ⇌ (4-hydroxyphenyl)acetaldehyde [cytosol] + proton [cytosol] | several | - | - | -
Acetaldehyde Reversible Transport | acetaldehyde [extracellular space] ⇌ acetaldehyde [cytosol] | several | - | - | -
N-Acetyl-D-glucosamine transport via PEP:Pyr PTS | N-acetyl-D-glucosamine [extracellular space] + Phosphoenolpyruvate [cytosol] → N-acetyl-D-glucosamine 6-phosphate(2-) [cytosol] + pyruvate [cytosol] | several | - | unknown gene and (g.571.peg.1173 or g.571.peg.3329) and unknown genes | -
acetate transporter | acetate [extracellular space] ⇌ acetate [cytosol] | several | - | - | -
Adenosine Transport Cnt3 | Adenosine [extracellular space] + proton [extracellular space] ⇌ Adenosine [cytosol] + proton [cytosol] | several | - | - | -
L-alanyl-L-aspartate transport via ABC system | L-alanyl-L-aspartate [extracellular space] + ATP [cytosol] + Water [cytosol] → ADP [cytosol] + L-alanyl-L-aspartate [cytosol] + proton [cytosol] + hydrogenphosphate [cytosol] | several | - | (g.571.peg.4142 or g.571.peg.4202 or g.571.peg.1036 or g.571.peg.3413 or g.571.peg.4216 or g.571.peg.6356) or (g.571.peg.1307 or g.571.peg.5148) or (g.571.peg.5961 or g.571.peg.7365 or g.571.peg.1438 or g.571.peg.4318 or g.571.peg.6883) or (g.571.peg.5413 or g.571.peg.3776 or g.571.peg.3491 or g.571.peg.7413 or g.571.peg.6268) or (g.571.peg.6493 or g.571.peg.5855 or g.571.peg.4674 or g.571.peg.6773 or g.571.peg.3287 or g.571.peg.1410 or g.571.peg.3943) | -
L-alanyl-L-glutamine transport via ABC system | L-alanyl-L-glutamine [extracellular space] + ATP [cytosol] + Water [cytosol] → ADP [cytosol] + L-alanyl-L-glutamine [cytosol] + proton [cytosol] + hydrogenphosphate [cytosol] | several | - | (g.571.peg.6356 or g.571.peg.4216 or g.571.peg.3413 or g.571.peg.1036 or g.571.peg.4202 or g.571.peg.4142) or (g.571.peg.5148 or g.571.peg.1307) or (g.571.peg.1438 or g.571.peg.7365 or g.571.peg.5961 or g.571.peg.6883 or g.571.peg.4318) or (g.571.peg.3491 or g.571.peg.7413 or g.571.peg.6268 or g.571.peg.5413 or g.571.peg.3776) or (g.571.peg.1410 or g.571.peg.3943 or g.571.peg.6773 or g.571.peg.3287 or g.571.peg.4674 or g.571.peg.5855 or g.571.peg.6493) | -
L-alanyl-L-glutamate transport via ABC system | L-alanyl-L-glutamate [extracellular space] + ATP [cytosol] + Water [cytosol] → ADP [cytosol] + L-alanyl-L-glutamate [cytosol] + proton [cytosol] + hydrogenphosphate [cytosol] | several | - | (g.571.peg.3413 or g.571.peg.4216 or g.571.peg.6356 or g.571.peg.1036 or g.571.peg.4142 or g.571.peg.4202) or (g.571.peg.5148 or g.571.peg.1307) or (g.571.peg.6883 or g.571.peg.4318 or g.571.peg.1438 or g.571.peg.7365 or g.571.peg.5961) or (g.571.peg.3776 or g.571.peg.5413 or g.571.peg.3491 or g.571.peg.6268 or g.571.peg.7413) or (g.571.peg.3943 or g.571.peg.1410 or g.571.peg.6773 or g.571.peg.3287 or g.571.peg.6493 or g.571.peg.5855 or g.571.peg.4674) | -
L-alanylglycine transport via ABC system | L-alanylglycine [extracellular space] + ATP [cytosol] + Water [cytosol] → ADP [cytosol] + L-alanylglycine [cytosol] + proton [cytosol] + hydrogenphosphate [cytosol] | several | - | (g.571.peg.6356 or g.571.peg.3413 or g.571.peg.4216 or g.571.peg.1036 or g.571.peg.4202 or g.571.peg.4142) or (g.571.peg.1307 or g.571.peg.5148) or (g.571.peg.5961 or g.571.peg.7365 or g.571.peg.1438 or g.571.peg.4318 or g.571.peg.6883) or (g.571.peg.3491 or g.571.peg.6268 or g.571.peg.7413 or g.571.peg.3776 or g.571.peg.5413) or (g.571.peg.3287 or g.571.peg.6773 or g.571.peg.3943 or g.571.peg.1410 or g.571.peg.4674 or g.571.peg.5855 or g.571.peg.6493) | -
L-alanyl-L-histidine transport via ABC system | L-alanyl-L-histidine [extracellular space] + ATP [cytosol] + Water [cytosol] → ADP [cytosol] + L-alanyl-L-histidine [cytosol] + proton [cytosol] + hydrogenphosphate [cytosol] | several | - | (g.571.peg.6356 or g.571.peg.4216 or g.571.peg.3413 or g.571.peg.1036 or g.571.peg.4202 or g.571.peg.4142) or (g.571.peg.5148 or g.571.peg.1307) or (g.571.peg.7365 or g.571.peg.1438 or g.571.peg.5961 or g.571.peg.4318 or g.571.peg.6883) or (g.571.peg.6268 or g.571.peg.7413 or g.571.peg.3491 or g.571.peg.3776 or g.571.peg.5413) or (g.571.peg.3943 or g.571.peg.1410 or g.571.peg.3287 or g.571.peg.6773 or g.571.peg.4674 or g.571.peg.5855 or g.571.peg.6493) | -
L-alanyl-L-leucine transport via ABC system | L-alanyl-L-leucine [extracellular space] + ATP [cytosol] + Water [cytosol] → ADP [cytosol] + L-alanyl-L-leucine [cytosol] + proton [cytosol] + hydrogenphosphate [cytosol] | several | - | (g.571.peg.4202 or g.571.peg.4142 or g.571.peg.1036 or g.571.peg.6356 or g.571.peg.4216 or g.571.peg.3413) or (g.571.peg.5148 or g.571.peg.1307) or (g.571.peg.5961 or g.571.peg.7365 or g.571.peg.1438 or g.571.peg.4318 or g.571.peg.6883) or (g.571.peg.3776 or g.571.peg.5413 or g.571.peg.3491 or g.571.peg.6268 or g.571.peg.7413) or (g.571.peg.5855 or g.571.peg.6493 or g.571.peg.4674 or g.571.peg.3287 or g.571.peg.6773 or g.571.peg.3943 or g.571.peg.1410) | -
L-alanyl-L-threonine transport via ABC system | L-alanyl-L-threonine [extracellular space] + ATP [cytosol] + Water [cytosol] → ADP [cytosol] + L-alanyl-L-threonine [cytosol] + proton [cytosol] + hydrogenphosphate [cytosol] | several | - | (g.571.peg.4142 or g.571.peg.4202 or g.571.peg.1036 or g.571.peg.3413 or g.571.peg.4216 or g.571.peg.6356) or (g.571.peg.5148 or g.571.peg.1307) or (g.571.peg.4318 or g.571.peg.6883 or g.571.peg.7365 or g.571.peg.1438 or g.571.peg.5961) or (g.571.peg.7413 or g.571.peg.6268 or g.571.peg.3491 or g.571.peg.3776 or g.571.peg.5413) or (g.571.peg.6773 or g.571.peg.3287 or g.571.peg.1410 or g.571.peg.3943 or g.571.peg.5855 or g.571.peg.4674 or g.571.peg.6493) | -
L-Alanine Reversible Transport via Proton Symport | L-alanine [extracellular space] + proton [extracellular space] ⇌ L-alanine [cytosol] + proton [cytosol] | several | - | - | -
Allatoin transport in via proton symport | Allantoin [extracellular space] + proton [extracellular space] ⇌ Allantoin [cytosol] + proton [cytosol] | several | - | g.571.peg.4323 | -
arbutin transport via PEP:Pyr PTS | Arbutin [extracellular space] + Phosphoenolpyruvate [cytosol] → Arbutin 6-phosphate [cytosol] + pyruvate [cytosol] | several | - | unknown gene and (g.571.peg.3329 or g.571.peg.1173) and unknown genes | -
L-arabinose transport via ABC system | D-Arabinose [extracellular space] + ATP [cytosol] + Water [cytosol] → ADP [cytosol] + D-Arabinose [cytosol] + proton [cytosol] + hydrogenphosphate [cytosol] | several | - | - | -
L-arabinose transport via ABC system | L-arabinose [extracellular space] + ATP [cytosol] + Water [cytosol] → ADP [cytosol] + L-arabinose [cytosol] + proton [cytosol] + hydrogenphosphate [cytosol] | several | 3.6.3.17 | ((g.571.peg.664 or g.571.peg.5621) and g.571.peg.5216 and unknown gene) or g.571.peg.3234 or g.571.peg.3093 | -
L arginine transport in via proton symport | L-argininium(1+) [extracellular space] + proton [extracellular space] → L-argininium(1+) [cytosol] + proton [cytosol] | several | - | - | -
Y+Lat2 Utilized Transport | L-argininium(1+) [extracellular space] + Ornithine [cytosol] ⇌ L-argininium(1+) [cytosol] + Ornithine [extracellular space] | several | - | g.571.peg.4611 or g.571.peg.4948 | -
L-asparagine reversible transport via proton symport | L-asparagine [extracellular space] + proton [extracellular space] ⇌ L-asparagine [cytosol] + proton [cytosol] | several | - | - | -
arsenite transport via diffusion | arsenite [extracellular space] ⇌ arsenite [cytosol] | several | - | g.571.peg.5094 | -
Arsenate transport via permease | arsenate [extracellular space] ⇌ arsenate [cytosol] | several | - | g.571.peg.5094 | -
L-aspartate transport via ABC system | L-aspartate(1-) [extracellular space] + ATP [cytosol] + Water [cytosol] → ADP [cytosol] + L-aspartate(1-) [cytosol] + proton [cytosol] + hydrogenphosphate [cytosol] | several | 3.6.3.21 | unknown genes and g.571.peg.5808 | -
L-aspartate reversible transport via proton symport | L-aspartate(1-) [extracellular space] + proton [extracellular space] ⇌ L-aspartate(1-) [cytosol] + proton [cytosol] | several | - | - | -
Biotin transport via ABC system | ATP [cytosol] + Biotin [extracellular space] + Water [cytosol] → ADP [cytosol] + Biotin [cytosol] + proton [cytosol] + hydrogenphosphate [cytosol] | several | - | g.571.peg.5885 or g.571.peg.5877 | -
butanesulfonate transport via ABC system | ATP [cytosol] + butanesulfonate [extracellular space] + Water [cytosol] → ADP [cytosol] + butanesulfonate [cytosol] + proton [cytosol] + hydrogenphosphate [cytosol] | several | - | g.571.peg.2293 and g.571.peg.6032 and g.571.peg.6174 | -
Butyrate transport via proton symport | butyrate [extracellular space] + proton [extracellular space] → butyrate [cytosol] + proton [cytosol] | several | - | - | -
Calcium transport via proton antiport, irreversible | calcium(2+) [extracellular space] + proton [cytosol] → calcium(2+) [cytosol] + proton [extracellular space] | several | - | unknown gene | -
cadmium transport out via antiport, reversible | Cadmium [cytosol] + proton [extracellular space] + potassium [extracellular space] ⇌ Cadmium [extracellular space] + proton [cytosol] + potassium [cytosol] | several | - | g.571.peg.79 or g.571.peg.1561 | -
potassium transport via uniport reversible (facilitated diffusion) | potassium [extracellular space] ⇌ potassium [cytosol] | several | - | g.571.peg.1450 | -
Zinc transport out via antiport | proton [extracellular space] + potassium [extracellular space] + Zinc [cytosol] ⇌ proton [cytosol] + potassium [cytosol] + Zinc [extracellular space] | several | - | g.571.peg.79 or g.571.peg.1561 | -
zinc transport via ABC system | ATP [cytosol] + Water [cytosol] + Zinc [extracellular space] → ADP [cytosol] + proton [cytosol] + hydrogenphosphate [cytosol] + Zinc [cytosol] | several | 3.6.3.5 | g.571.peg.6982 and g.571.peg.6006 and g.571.peg.6812 | -
L-cysteinylglycine transport via ABC system | ATP [cytosol] + L-cysteinylglycine [extracellular space] + Water [cytosol] → ADP [cytosol] + L-cysteinylglycine [cytosol] + proton [cytosol] + hydrogenphosphate [cytosol] | several | - | (g.571.peg.1036 or g.571.peg.3413 or g.571.peg.4216 or g.571.peg.6356 or g.571.peg.4142 or g.571.peg.4202) or (g.571.peg.1307 or g.571.peg.5148) or (g.571.peg.6883 or g.571.peg.4318 or g.571.peg.5961 or g.571.peg.1438 or g.571.peg.7365) or (g.571.peg.3776 or g.571.peg.5413 or g.571.peg.3491 or g.571.peg.7413 or g.571.peg.6268) or (g.571.peg.6773 or g.571.peg.3287 or g.571.peg.3943 or g.571.peg.1410 or g.571.peg.4674 or g.571.peg.5855 or g.571.peg.6493) | -
CO2 Transporter via Diffusion | carbon dioxide [extracellular space] ⇌ carbon dioxide [cytosol] | several | - | unknown gene | -
cytosine transport inout via proton symporter | cytosine [extracellular space] + proton [extracellular space] ⇌ cytosine [cytosol] + proton [cytosol] | several | - | g.571.peg.4323 | -
L-cysteine reversible transport via proton symport | L-cysteine [extracellular space] + proton [extracellular space] ⇌ L-cysteine [cytosol] + proton [cytosol] | several | - | - | -
Cytidine Transport in via Proton Symport, Reversible | Cytidine [extracellular space] + proton [extracellular space] ⇌ Cytidine [cytosol] + proton [cytosol] | several | - | - | -
Copper transport via ABC system | ATP [cytosol] + Cu2+ [extracellular space] + Water [cytosol] → ADP [cytosol] + Cu2+ [cytosol] + proton [cytosol] + hydrogenphosphate [cytosol] | several | 3.6.3.4 | unknown gene | -
deoxyadenosine transport in via proton symport reversible | 2-deoxyadenosine [extracellular space] + proton [extracellular space] ⇌ 2-deoxyadenosine [cytosol] + proton [cytosol] | several | - | - | -
deoxycytidine transport in via proton symport reversible | Deoxycytidine [extracellular space] + proton [extracellular space] ⇌ Deoxycytidine [cytosol] + proton [cytosol] | several | - | - | -
2,3-dihydroxicinnamic acid transport in via proton symport reversible | 2,3-dihydroxicinnamic acid [extracellular space] + proton [extracellular space] ⇌ 2,3-dihydroxicinnamic acid [cytosol] + proton [cytosol] | several | - | - | -
3-(2,3-Dihydroxyphenyl)propanoate transport in via proton symport reversible | 3-(2,3-Dihydroxyphenyl)propanoate [extracellular space] + proton [extracellular space] ⇌ 3-(2,3-Dihydroxyphenyl)propanoate [cytosol] + proton [cytosol] | several | - | - | -
Deoxyribose transport via ABC system | ATP [cytosol] + 2-deoxy-D-ribose [extracellular space] + Water [cytosol] → ADP [cytosol] + 2-deoxy-D-ribose [cytosol] + proton [cytosol] + hydrogenphosphate [cytosol] | several | - | (g.571.peg.7340 or g.571.peg.70 or g.571.peg.987 or g.571.peg.2697 or g.571.peg.2233 or g.571.peg.5033 or g.571.peg.5258 or g.571.peg.1201 or g.571.peg.6289 or g.571.peg.446 or g.571.peg.5684) and (g.571.peg.196 or g.571.peg.5730) and (g.571.peg.5752 or g.571.peg.959 or g.571.peg.294 or g.571.peg.5967 or g.571.peg.2396) and unknown gene | -
ethanesulfonate transport via ABC system | ATP [cytosol] + ethanesulfonate [extracellular space] + Water [cytosol] → ADP [cytosol] + ethanesulfonate [cytosol] + proton [cytosol] + hydrogenphosphate [cytosol] | several | - | g.571.peg.2293 and g.571.peg.6174 and g.571.peg.6032 | -
iron (II) transport via ABC system | ATP [cytosol] + Fe2+ [extracellular space] + Water [cytosol] → ADP [cytosol] + Fe2+ [cytosol] + proton [cytosol] + hydrogenphosphate [cytosol] | several | - | - | -
iron (III) transport via ABC system | ATP [cytosol] + Fe3+ [extracellular space] + Water [cytosol] → ADP [cytosol] + Fe3+ [cytosol] + proton [cytosol] + hydrogenphosphate [cytosol] | several | 3.6.3.30 | unknown gene | -
Ferrichrome transport via ABC module | ATP [cytosol] + Ferrichrome [extracellular space] + Water [cytosol] → ADP [cytosol] + Ferrichrome [cytosol] + proton [cytosol] + hydrogenphosphate [cytosol] | several | - | unknown genes and g.571.peg.260 and unknown gene | -
Folate transport via proton simport | Folate [extracellular space] + proton [extracellular space] ⇌ Folate [cytosol] + proton [cytosol] | several | - | unknown gene | -
formate transport via diffusion | Formate [extracellular space] ⇌ Formate [cytosol] | several | - | - | -
D-fructose transport via PEP:Pyr PTS | D-Fructose [extracellular space] + Phosphoenolpyruvate [cytosol] → D-Fructose 1-phosphate [cytosol] + pyruvate [cytosol] | several | - | unknown genes and (g.571.peg.3329 or g.571.peg.1173) and unknown genes | -
L-fucose transport via proton symport (2 per proton) | 2 L-fucose [extracellular space] + proton [extracellular space] ⇌ 2 L-fucose [cytosol] + proton [cytosol] | several | - | - | -
fumarate reversible transport via symport | Fumarate [extracellular space] + proton [extracellular space] ⇌ Fumarate [cytosol] + proton [cytosol] | several | - | g.571.peg.4995 or g.571.peg.3254 | -
Galactitol transport via PEP:Pyr PTS | galactitol [extracellular space] + Phosphoenolpyruvate [cytosol] → Galactitol 1-phosphate [cytosol] + pyruvate [cytosol] | several | - | unknown genes and (g.571.peg.1173 or g.571.peg.3329) and unknown gene | -
D-galactose transport via ABC system | ATP [cytosol] + D-Galactose [extracellular space] + Water [cytosol] → ADP [cytosol] + D-Galactose [cytosol] + proton [cytosol] + hydrogenphosphate [cytosol] | several | 3.6.3.17 | - | -
D-glucosamine transport via PEP:Pyr PTS | D-Glucosamine [extracellular space] + Phosphoenolpyruvate [cytosol] → D-Glucosamine 6-phosphate [cytosol] + pyruvate [cytosol] | several | - | (g.571.peg.3329 or g.571.peg.1173) and unknown gene | -
Glycoaldehydye reversible transport | glycolaldehyde [extracellular space] ⇌ glycolaldehyde [cytosol] | several | - | - | -
D-glucose transport via ABC system | ATP [cytosol] + D-glucose [extracellular space] + Water [cytosol] → ADP [cytosol] + D-glucose [cytosol] + proton [cytosol] + hydrogenphosphate [cytosol] | several | 3.6.3.17 | g.571.peg.5216 and unknown gene and (g.571.peg.664 or g.571.peg.5621) | -
D-glucose transport via PEP:Pyr PTS | D-glucose [extracellular space] + Phosphoenolpyruvate [cytosol] → D-Glucose 6-phosphate [cytosol] + pyruvate [cytosol] | several | - | unknown genes and (g.571.peg.3329 or g.571.peg.1173) | -
L-glutamine transport via ABC system | ATP [cytosol] + L-glutamine [extracellular space] + Water [cytosol] → ADP [cytosol] + L-glutamine [cytosol] + proton [cytosol] + hydrogenphosphate [cytosol] | several | 3.6.3.21 | unknown genes and g.571.peg.7220) or g.571.peg.2046 | -
L-glutamine reversible transport via proton symport | L-glutamine [extracellular space] + proton [extracellular space] ⇌ L-glutamine [cytosol] + proton [cytosol] | several | - | - | -
L-glutamate transport via ABC system | ATP [cytosol] + L-glutamate(1-) [extracellular space] + Water [cytosol] → ADP [cytosol] + L-glutamate(1-) [cytosol] + proton [cytosol] + hydrogenphosphate [cytosol] | several | 3.6.3.21 | unknown genes and g.571.peg.5808 | -
L-glutamate transport via proton symport, reversible | L-glutamate(1-) [extracellular space] + proton [extracellular space] ⇌ L-glutamate(1-) [cytosol] + proton [cytosol] | several | - | - | -
Glycyl-L-asparagine transport via ABC system | ATP [cytosol] + Glycyl-L-asparagine [extracellular space] + Water [cytosol] → ADP [cytosol] + Glycyl-L-asparagine [cytosol] + proton [cytosol] + hydrogenphosphate [cytosol] | several | - | (g.571.peg.4142 or g.571.peg.4202 or g.571.peg.1036 or g.571.peg.3413 or g.571.peg.4216 or g.571.peg.6356) or (g.571.peg.1307 or g.571.peg.5148) or (g.571.peg.7365 or g.571.peg.1438 or g.571.peg.5961 or g.571.peg.4318 or g.571.peg.6883) or (g.571.peg.7413 or g.571.peg.6268 or g.571.peg.3491 or g.571.peg.3776 or g.571.peg.5413) or (g.571.peg.5855 or g.571.peg.4674 or g.571.peg.6493 or g.571.peg.3287 or g.571.peg.6773 or g.571.peg.1410 or g.571.peg.3943) | -
Glycyl-L-aspartate transport via ABC system | ATP [cytosol] + Glycyl-L-aspartate [extracellular space] + Water [cytosol] → ADP [cytosol] + Glycyl-L-aspartate [cytosol] + proton [cytosol] + hydrogenphosphate [cytosol] | several | - | (g.571.peg.4142 or g.571.peg.4202 or g.571.peg.4216 or g.571.peg.3413 or g.571.peg.6356 or g.571.peg.1036) or (g.571.peg.1307 or g.571.peg.5148) or (g.571.peg.5961 or g.571.peg.7365 or g.571.peg.1438 or g.571.peg.4318 or g.571.peg.6883) or (g.571.peg.3776 or g.571.peg.5413 or g.571.peg.6268 or g.571.peg.7413 or g.571.peg.3491) or (g.571.peg.5855 or g.571.peg.4674 or g.571.peg.6493 or g.571.peg.1410 or g.571.peg.3943 or g.571.peg.3287 or g.571.peg.6773) | -
sn-Glycerol 3-phosphate transport via ABC system | ATP [cytosol] + Glycerol 3-phosphate [extracellular space] + Water [cytosol] → ADP [cytosol] + Glycerol 3-phosphate [cytosol] + proton [cytosol] + hydrogenphosphate [cytosol] | several | 3.6.3.20 | (g.571.peg.6574 or g.571.peg.6469 or g.571.peg.886 or g.571.peg.1669 or g.571.peg.1542) or (g.571.peg.1961 or g.571.peg.486) or (g.571.peg.2666 or g.571.peg.1294) or (g.571.peg.1401 or g.571.peg.6042 or g.571.peg.2698) | -
glycolate transport via proton symport, reversible | glycolate [extracellular space] + proton [extracellular space] ⇌ glycolate [cytosol] + proton [cytosol] | several | - | - | -
Gly-Cys ABC transporter | ATP [cytosol] + Gly-Cys [extracellular space] + Water [cytosol] → ADP [cytosol] + Gly-Cys [cytosol] + proton [cytosol] + hydrogenphosphate [cytosol] | several | - | (g.571.peg.4142 or g.571.peg.4202 or g.571.peg.1036 or g.571.peg.3413 or g.571.peg.4216 or g.571.peg.6356) or (g.571.peg.1307 or g.571.peg.5148) or (g.571.peg.6883 or g.571.peg.4318 or g.571.peg.5961 or g.571.peg.1438 or g.571.peg.7365) or (g.571.peg.6268 or g.571.peg.7413 or g.571.peg.3491 or g.571.peg.3776 or g.571.peg.5413) or (g.571.peg.4674 or g.571.peg.5855 or g.571.peg.6493 or g.571.peg.3943 or g.571.peg.1410 or g.571.peg.3287 or g.571.peg.6773) | -
Glycerol Transport via Channel | Glycerol [cytosol] ⇌ Glycerol [extracellular space] | several | - | - | -
Glycyl-L-glutamine transport via ABC system | ATP [cytosol] + Glycyl-L-glutamine [extracellular space] + Water [cytosol] → ADP [cytosol] + Glycyl-L-glutamine [cytosol] + proton [cytosol] + hydrogenphosphate [cytosol] | several | - | (g.571.peg.4202 or g.571.peg.4142 or g.571.peg.1036 or g.571.peg.6356 or g.571.peg.3413 or g.571.peg.4216) or (g.571.peg.1307 or g.571.peg.5148) or (g.571.peg.1438 or g.571.peg.7365 or g.571.peg.5961 or g.571.peg.6883 or g.571.peg.4318) or (g.571.peg.3491 or g.571.peg.6268 or g.571.peg.7413 or g.571.peg.5413 or g.571.peg.3776) or (g.571.peg.6773 or g.571.peg.3287 or g.571.peg.3943 or g.571.peg.1410 or g.571.peg.4674 or g.571.peg.5855 or g.571.peg.6493) | -
Glycyl-L-glutamate transport via ABC system | ATP [cytosol] + Glycyl-L-glutamate [extracellular space] + Water [cytosol] → ADP [cytosol] + Glycyl-L-glutamate [cytosol] + proton [cytosol] + hydrogenphosphate [cytosol] | several | - | (g.571.peg.4142 or g.571.peg.4202 or g.571.peg.1036 or g.571.peg.4216 or g.571.peg.3413 or g.571.peg.6356) or (g.571.peg.5148 or g.571.peg.1307) or (g.571.peg.6883 or g.571.peg.4318 or g.571.peg.5961 or g.571.peg.1438 or g.571.peg.7365) or (g.571.peg.3776 or g.571.peg.5413 or g.571.peg.3491 or g.571.peg.7413 or g.571.peg.6268) or (g.571.peg.5855 or g.571.peg.4674 or g.571.peg.6493 or g.571.peg.3287 or g.571.peg.6773 or g.571.peg.1410 or g.571.peg.3943) | -
Transport of Glycylleucine by the Apical Pept1 Amino Acid Transporters | Glycylleucine [extracellular space] + proton [extracellular space] → Glycylleucine [cytosol] + proton [cytosol] | several | - | (g.571.peg.4142 or g.571.peg.4202 or g.571.peg.3413 or g.571.peg.4216 or g.571.peg.6356 or g.571.peg.1036) or (g.571.peg.5148 or g.571.peg.1307) or (g.571.peg.6883 or g.571.peg.4318 or g.571.peg.5961 or g.571.peg.1438 or g.571.peg.7365) or (g.571.peg.5413 or g.571.peg.3776 or g.571.peg.7413 or g.571.peg.6268 or g.571.peg.3491) or (g.571.peg.3287 or g.571.peg.6773 or g.571.peg.3943 or g.571.peg.1410 or g.571.peg.5855 or g.571.peg.4674 or g.571.peg.6493) | -
Glycyl-L-methionine transport via ABC system | ATP [cytosol] + Glycyl-L-methionine [extracellular space] + Water [cytosol] → ADP [cytosol] + Glycyl-L-methionine [cytosol] + proton [cytosol] + hydrogenphosphate [cytosol] | several | - | (g.571.peg.4202 or g.571.peg.4142 or g.571.peg.1036 or g.571.peg.6356 or g.571.peg.3413 or g.571.peg.4216) or (g.571.peg.5148 or g.571.peg.1307) or (g.571.peg.5961 or g.571.peg.7365 or g.571.peg.1438 or g.571.peg.4318 or g.571.peg.6883) or (g.571.peg.3776 or g.571.peg.5413 or g.571.peg.3491 or g.571.peg.6268 or g.571.peg.7413) or (g.571.peg.1410 or g.571.peg.3943 or g.571.peg.3287 or g.571.peg.6773 or g.571.peg.6493 or g.571.peg.5855 or g.571.peg.4674) | -
Glycyl-L-phenylalanine transport via ABC system | ATP [cytosol] + Glycylphenylalanine [extracellular space] + Water [cytosol] → ADP [cytosol] + Glycylphenylalanine [cytosol] + proton [cytosol] + hydrogenphosphate [cytosol] | several | - | (g.571.peg.6356 or g.571.peg.3413 or g.571.peg.4216 or g.571.peg.1036 or g.571.peg.4202 or g.571.peg.4142) or (g.571.peg.1307 or g.571.peg.5148) or (g.571.peg.7365 or g.571.peg.1438 or g.571.peg.5961 or g.571.peg.4318 or g.571.peg.6883) or (g.571.peg.3491 or g.571.peg.7413 or g.571.peg.6268 or g.571.peg.3776 or g.571.peg.5413) or (g.571.peg.1410 or g.571.peg.3943 or g.571.peg.3287 or g.571.peg.6773 or g.571.peg.5855 or g.571.peg.4674 or g.571.peg.6493) | -
Glycyl-L-proline transport via ABC system | ATP [cytosol] + Glycylproline [extracellular space] + Water [cytosol] → ADP [cytosol] + Glycylproline [cytosol] + proton [cytosol] + hydrogenphosphate [cytosol] | several | - | (g.571.peg.4202 or g.571.peg.4142 or g.571.peg.6356 or g.571.peg.3413 or g.571.peg.4216 or g.571.peg.1036) or (g.571.peg.1307 or g.571.peg.5148) or (g.571.peg.5961 or g.571.peg.1438 or g.571.peg.7365 or g.571.peg.6883 or g.571.peg.4318) or (g.571.peg.3776 or g.571.peg.5413 or g.571.peg.7413 or g.571.peg.6268 or g.571.peg.3491) or (g.571.peg.6773 or g.571.peg.3287 or g.571.peg.1410 or g.571.peg.3943 or g.571.peg.6493 or g.571.peg.5855 or g.571.peg.4674) | -

Subsystem: Transport, extracellular